bg11-EX_photon_e:95.61-control_28Context_Model (extrevaro/e-merlin): Folate Metabolism
Organism: an organism or community that the file does not name
12 reactions and 11 genes.
The model file names no subsystems; reactions are grouped by the subsystem or pathway that their identifiers have in BiGG, VMH, KEGG or MetaCyc, so a group may be only a fragment of its pathway.

1. 2-amino-4-hydroxy-6-hydroxymethyldihydropteridine diphosphokinase
   ATP C10H12N5O13P3 + 2 Amino 4 hydroxy 6 hydroxymethyl 7 8 dihydropteridine C7H9N5O2 -> H+ + AMP C10H12N5O7P + 2 Amino 4 hydroxy 6 hydroxymethyl 7 8 dihydropteridine diphosphate C7H8N5O8P2  (cytosol)
   Genes: SGL_RS02755

2. Dihydropteroate synthase, EC 2.5.1.15
   2 Amino 4 hydroxy 6 hydroxymethyl 7 8 dihydropteridine diphosphate C7H8N5O8P2 + 4-Aminobenzoate -> Diphosphate + Dihydropteroate  (cytosol)
   Genes: SGL_RS05470

3. Aminomethyltransferase, EC 2.1.2.10
   H+ + 5-Formyltetrahydrofolate <-> H2O + 5,10-Methenyltetrahydrofolate  (cytosol)
   Genes: SGL_RS12745

4. Methenyltetrahydrofolate cyclohydrolase, EC 1.5.1.15, 3.5.4.9
   H2O + 5,10-Methenyltetrahydrofolate <-> H+ + 10-Formyltetrahydrofolate  (cytosol)
   Genes: SGL_RS13155

5. Formyltetrahydrofolate deformylase, EC 3.5.1.10
   H2O + 10-Formyltetrahydrofolate -> H+ + 5,6,7,8-Tetrahydrofolate + Formate  (cytosol)
   Genes: SGL_RS13830

6. Formate-tetrahydrofolate ligase, EC 6.3.4.3
   ATP C10H12N5O13P3 + 5,6,7,8-Tetrahydrofolate + Formate -> ADP C10H12N5O10P2 + Phosphate + 10-Formyltetrahydrofolate  (cytosol)

7. TetrahydrofolateL glutamate gamma ligase  ADP forming, EC 6.3.2.17
   ATP C10H12N5O13P3 + L-Glutamate + 5,6,7,8-Tetrahydrofolate <-> ADP C10H12N5O10P2 + H+ + Phosphate + Tetrahydrofolyl Glu 2 C24H27N8O9  (cytosol)
   Genes: SGL_RS08710

8. Glycine Cleavage System, EC 1.4.4.2, 1.8.1.4, 2.1.2.10
   NAD+ + 5,6,7,8-Tetrahydrofolate + Glycine -> NADH + CO2 + Ammonium + 5,10-Methylenetetrahydrofolate  (cytosol)
   Genes: SGL_RS07170 and SGL_RS11955 and SGL_RS12745

9. 5,10-methylenetetrahydrofolate reductase (NADH), EC 1.5.1.20
   2 H+ + NADH + 5,10-Methylenetetrahydrofolate -> NAD+ + 5-Methyltetrahydrofolate  (cytosol)
   Genes: SGL_RS07805

10. Methylenetetrahydrofolate dehydrogenase (NADP), EC 1.5.1.5
   NADP+ + 5,10-Methylenetetrahydrofolate -> NADPH + 5,10-Methenyltetrahydrofolate  (cytosol)
   Genes: SGL_RS13155

11. Methylenetetrahydrofolate dehydrogenase  NAD, EC 1.5.1.15
   NAD+ + 5,10-Methylenetetrahydrofolate -> NADH + 5,10-Methenyltetrahydrofolate  (cytosol)
   Genes: SGL_RS12965

12. Glycolaldehyde dehydrogenase, EC 1.2.1.21
   H2O + NAD+ + Glycolaldehyde -> 2 H+ + NADH + Glycolate C2H3O3  (cytosol)
   Genes: SGL_RS15360

Genes: SGL_RS02755, SGL_RS05470, SGL_RS12745, SGL_RS13830, SGL_RS07805, SGL_RS13155, SGL_RS12965, SGL_RS08710, SGL_RS15360, SGL_RS07170, SGL_RS11955